Transport of unknown mechanism in an organism or community that the file does not name
Subsystem of SRR9274966.asm1 (Gibbons-Lab/2021_microbiome_course_data), a genome-scale metabolic model of an organism or community that the file does not name. It holds 5 reactions.
The model file names no subsystems; reactions are grouped by the subsystem or pathway that their identifiers have in BiGG, VMH, KEGG or MetaCyc, so a group may be only a fragment of its pathway.

reaction | equation | compartment | EC | gene rule | PMID
ADtr: Acetamide transport, extracellular | Acetamide [extracellular space] → Acetamide [cytosol] | several | - | - | -
BTNTe: Release of biotin across the basolatral membrane | Biotin [cytosol] ⇌ Biotin [extracellular space] | several | - | - | -
DHPt | 4,5-dihydroxy-2,3-pentanedione [cytosol] → 4,5-dihydroxy-2,3-pentanedione [extracellular space] | several | - | - | -
IBTOLt | Isobutanol [cytosol] → Isobutanol [extracellular space] | several | - | - | -
THMtrbc: Thiamine transprot (passive - red blood cell) | Thiamin [extracellular space] ⇌ Thiamin [cytosol] | several | - | - | -